One subsystem of Path2Models BMID000000142479, a genome-scale metabolic model of Escherichia coli NA114: 1 reaction.
The model assigns no subsystems; reactions are grouped by the KEGG pathway of their KEGG reaction, so a group may be only a fragment of its pathway. Arrows are two-way because the pipeline did not curate directions.

- H(+) + (2E,6E)-farnesal + NADPH <=> (2E,6E)-farnesol + NADP(+) in the intracellular. 2-trans,6-trans-farnesol:NADP+ 1-oxidoreductase (EC 1.1.1.216), no gene assigned.

Subsystem: Insect hormone biosynthesis